1930012.0 (lanl/friendlyNets): Pentose and glucuronate interconversions
Organism: Christensenellaceae bacterium Phil1
3 reactions and 3 genes.
The model file names no subsystems; reactions are grouped by the subsystem or pathway that their identifiers have in BiGG, VMH, KEGG or MetaCyc, so a group may be only a fragment of its pathway.

reaction | equation | compartment | EC | gene rule | PMID
ATP:D-xylulose 5-phosphotransferase | D-Lyxulose + ATP -> D-Xylulose5-phosphate + ADP + H+ | cytosol | 2.7.1.17 | MCI7530271.1 | -
UTP:alpha-D-glucose-1-phosphate uridylyltransferase | UTP + Glucose-1-phosphate -> UDP-glucose + PPi | cytosol | 2.7.7.9 | MCI7531133.1 | -
L-Arabitol:NADP+ 1-oxidoreductase | L-Lyxitol + NADP <-> L-Arabinose + NADPH + H+ | cytosol | 1.1.1.21 | MCI7530125.1 | -